filtered-Reactions.tbl (DriesClose/Validation-PaRMMoSaHN): benzoate biosynthesis II (CoA-independent, non-beta-oxidative)
Organism: an organism or community that the file does not name
7 reactions and 5 genes.

- L-Phenylalanine → NH3 + (E)-Cinnamate in the cytosol. L-phenylalanine ammonia-lyase (trans-cinnamate-forming) (EC 4.3.1.23, 4.3.1.25), encoded by OCPOBL_01410 or OCPOBL_11455 or OCPOBL_14640. KEGG R00697; MetaNetX MNXR106649.
- H2O + NAD + p-Hydroxybenzaldehyde ⇌ 2 H+ + NADH + 4-Hydroxybenzoate in the cytosol. 4-hydroxybenzaldehyde:NAD+ oxidoreductase (EC 1.2.1.28), encoded by OCPOBL_13455. KEGG R01293; MetaNetX MNXR105209.
- H2O + NAD + Benzaldehyde ⇌ 2 H+ + NADH + Benzoate in the cytosol. Benzaldehyde:NAD+ oxidoreductase (EC 1.2.1.29), encoded by OCPOBL_13455. KEGG R01419, R01486; MetaNetX MNXR96365.
- H2O + NADP + p-Tolualdehyde ⇌ 2 H+ + NADPH + Toluate in the cytosol. p-Methylbenzaldehyde:NADP+ oxidoreductase (EC 1.2.1.7), encoded by OCPOBL_10960 or OCPOBL_13455. KEGG R05289; MetaNetX MNXR109459.
- H2O + NADP + o-Tolualdehyde ⇌ 2 H+ + NADPH + o-Toluate in the cytosol. rxn03934 (EC 1.2.1.7), encoded by OCPOBL_10960 or OCPOBL_13455. KEGG R05663; MetaNetX MNXR109745.
- H2O + NADP + m-Tolualdehyde ⇌ 2 H+ + NADPH + m-toluate in the cytosol. rxn03935 (EC 1.2.1.7), encoded by OCPOBL_10960 or OCPOBL_13455. KEGG R05664; MetaNetX MNXR109746.
- H2O + NAD + 3-Hydroxybenzaldehyde ⇌ 2 H+ + NADH + 3-Hydroxybenzoate in the cytosol. 3-hydroxybenzaldehyde:NAD+ oxidoreductase (EC 1.2.1.28), encoded by OCPOBL_13455. KEGG R07667; MetaNetX MNXR111262.